BiGGr 562_63049: Folate Metabolism
Organism: Escherichia coli (genome 562.63049)
7 reactions and 8 genes.
The model file names no subsystems; reactions are grouped by the subsystem or pathway that their identifiers have in BiGG, VMH, KEGG or MetaCyc, so a group may be only a fragment of its pathway.

1. Glycolaldehyde dehydrogenase, EC 1.2.1.21
   (Z)-1,2-ethenediol + water + NAD(1-) -> glycolate + 2 hydron + NADH(2-)  (cytosol)
   Genes: FCEPGJIK_03999

2. methenyltetrahydrofolate cyclohydrolase, EC 1.5.1.15, 3.5.4.9
   water + (6R)-5,10-methenyltetrahydrofolate <-> (6R)-10-formyltetrahydrofolate(2-) + hydron  (cytosol)
   Genes: FCEPGJIK_00562

3. formyltetrahydrofolate deformylase, EC 3.5.1.10
   (6R)-10-formyltetrahydrofolate(2-) + water -> formate + hydron + (6S)-5,6,7,8-tetrahydrofolate(2-)  (cytosol)
   Genes: FCEPGJIK_03859

4. formate-tetrahydrofolate ligase, EC 6.3.4.3
   ATP(4-) + formate + (6S)-5,6,7,8-tetrahydrofolate(2-) -> (6R)-10-formyltetrahydrofolate(2-) + ADP(3-) + hydrogenphosphate  (cytosol)

5. Glycine Cleavage System, EC 1.4.4.2, 1.8.1.4, 2.1.2.10
   glycine + NAD(1-) + (6S)-5,6,7,8-tetrahydrofolate(2-) -> carbon dioxide + (6R)-5,10-methylenetetrahydrofolate(2-) + NADH(2-) + ammonium  (cytosol)
   Genes: FCEPGJIK_02754 and FCEPGJIK_02755 and FCEPGJIK_00952 and FCEPGJIK_02753

6. methylenetetrahydrofolate dehydrogenase (NADP), EC 1.5.1.5
   (6R)-5,10-methylenetetrahydrofolate(2-) + NADP(3-) <-> (6R)-5,10-methenyltetrahydrofolate + NADPH(4-)  (cytosol)
   Genes: FCEPGJIK_00562

7. Aminomethyltransferase, EC 2.1.2.10
   water + (6R)-5,10-methenyltetrahydrofolate -> (6S)-5-formyltetrahydrofolate(2-) + hydron  (cytosol)
   Genes: FCEPGJIK_03089